AGORA2 Escherichia coli 95 0941: Geraniol degradation
Organism: Escherichia coli 95 0941
4 reactions and 9 genes.

- Geranyl diphosphate + H2O ⇌ (3R)-Linalool + Diphosphate in the cytosol. geranyl-diphosphate diphosphate-lyase [(3R)-linalool-forming], encoded by EC950941_RS0111365 or WP_000424181.1.
- H2O + NAD+ + trans-Citral ⇌ Geranic acid + 2 H+ + NADH in the cytosol. geranial:NAD+ oxidoreductase, encoded by WP_001289165.1 or WP_000799956.1 or EC950941_RS0100955.
- 3-Hydroxy-5-methylhex-4-enoyl-CoA + NAD+ ⇌ 5-Methyl-3-oxo-4-hexenoyl-CoA + H+ + NADH in the cytosol. 3-hydroxy-5-methylhex-4-enoyl-CoA:NAD+ oxidoreductase, encoded by EC950941_RS0103215 or EC950941_RS0118185.
- 3-Hydroxy-3-(4-methylpent-3-en-1-yl)glutaryl-CoA ⇌ 7-Methyl-3-oxo-6-octenoyl-CoA + Acetate in the cytosol. 3-hydroxy-3-(4-methylpent-3-en-1-yl)glutaryl-CoA acetate-lyase, encoded by WP_000224721.1 or EC950941_RS0122700.

Genes: EC950941_RS0111365, WP_000424181.1, WP_001289165.1, WP_000799956.1, EC950941_RS0100955, EC950941_RS0103215, EC950941_RS0118185, WP_000224721.1, EC950941_RS0122700